Pyrimidine metabolism in an organism or community that the file does not name
Subsystem of EaedisUSNM41457 (maureencarey/paradigm), a genome-scale metabolic model of an organism or community that the file does not name. It holds 3 reactions and 3 genes.
The model file names no subsystems; reactions are grouped by the subsystem or pathway that their identifiers have in BiGG, VMH, KEGG or MetaCyc, so a group may be only a fragment of its pathway.

- DCMP + H2O + H+ → DUMP + Ammonium in the cytosol. DCMP deaminase (EC 3.5.4.12), encoded by EDEG_01649-t26_1-p1. Rhea 22927, 22924; KEGG R01663; MetaNetX MNXR97185.
- H2O + UTP → H+ + Phosphate + UDP in the cytosol. Nucleoside-triphosphatase (UTP) (EC 3.6.1.39, 3.6.1.5, 3.6.1.15), encoded by EDEG_02493-t26_1-p1 or EDEG_02886-t26_1-p1. KEGG R00159; MetaNetX MNXR101933.
- DTDP + H2O → DTMP + H+ + Phosphate in the cytosol. DTDP phosphohydrolase (EC 3.6.1.5), encoded by EDEG_02886-t26_1-p1. KEGG R02092; MetaNetX MNXR97807.

Genes: EDEG_01649-t26_1-p1, EDEG_02493-t26_1-p1, EDEG_02886-t26_1-p1